Porphyrin and chlorophyll metabolism in an organism or community that the file does not name
Subsystem of bin86.mdl (vicru93/Community-scale-metabolic-modelling-in-AD), a genome-scale metabolic model of an organism or community that the file does not name. It holds 16 reactions and 4 genes.
The model file names no subsystems; reactions are grouped by the subsystem or pathway that their identifiers have in BiGG, VMH, KEGG or MetaCyc, so a group may be only a fragment of its pathway.

1. Fe(II):oxygen oxidoreductase, EC 1.16.3.1
   O2 + 4 H+ + 4 Fe2+ → 2 H2O + 4 fe3  (cytosol)
   Genes: bin86.fa_assembly.RAST.CDS.2091_mRNA and bin86.fa_assembly.RAST.CDS.2090 and bin86.fa_assembly.RAST.CDS.2091 and bin86.fa_assembly.RAST.CDS.2090_mRNA

2. 5-aminolevulinate hydro-lyase (adding 5-aminolevulinate and cyclizing; porphobilinogen-forming), EC 4.2.1.24
   2 5-Aminolevulinate → 2 H2O + H+ + Porphobilinogen  (cytosol)

3. porphobilinogen:(4-[2-carboxyethyl]-3-[carboxymethyl]pyrrol-2-yl)methyltransferase (hydrolysing), EC 4.3.1.8, 2.5.1.61
   4 Porphobilinogen + H2O → Hydroxymethylbilane + 4 NH3  (cytosol)

4. Hydroxymethylbilane hydro-lyase(cyclizing), EC 4.2.1.75
   Hydroxymethylbilane → UroporphyrinogenIII + H2O  (cytosol)

5. S-Adenosyl-L-methionine:uroporphyrin-III C-methyltransferase, EC 2.1.1.107
   2 S-Adenosyl-L-methionine + UroporphyrinogenIII → 2 S-Adenosyl-homocysteine + H+ + Precorrin 2  (cytosol)

6. S-Adenosyl-L-methionine:uroporphyrin-III C-methyltransferase, EC 1.3.1.76
   Precorrin 2 + NAD → Sirohydrochlorin + NADH + 2 H+  (cytosol)

7. S-Adenosyl-L-methionine:uroporphyrin-III C-methyltransferase, EC 4.99.1.4
   Sirohydrochlorin + Fe2+ → 2 H+ + Siroheme  (cytosol)

8. Uroporphyrinogen-III carboxy-lyase, EC 4.1.1.37
   4 H+ + UroporphyrinogenIII → 4 CO2 + CoproporphyrinogenIII  (cytosol)

9. coproporphyrinogen-III:S-adenosyl-L-methionine oxidoreductase(decarboxylating), EC 1.3.99.22, 1.3.98.3
   CoproporphyrinogenIII + 2 S-Adenosyl-L-methionine → 2 CO2 + 2 L-Methionine + ProtoporphyrinogenIX + 2 5'-Deoxyadenosine  (cytosol)

10. ATP:cobinamide Cobeta-adenosyltransferase, EC 2.5.1.17
   ATP + H+ + Cobinamide → Triphosphate + Adenosyl cobinamide  (cytosol)

11. Adenosyl cobinamide kinase, EC 2.7.1.156
   Adenosyl cobinamide + ATP → Adenosyl cobinamide phosphate + ADP + H+  (cytosol)

12. Adenosyl cobinamide phosphate guanyltransferase, EC 2.7.7.62
   GTP + Adenosyl cobinamide phosphate → Adenosylcobinamide-GDP + PPi + H+  (cytosol)

13. Adenosylcobalamin 5'-phosphate synthase, EC 2.7.8.26
   alpha-Ribazole + Adenosylcobinamide-GDP → H+ + GMP + Calomide  (cytosol)

14. Nicotinate-nucleotide:dimethylbenzimidazole phospho-D-ribosyltransferase, EC 2.4.2.21
   Nicotinate ribonucleotide + Dimethylbenzimidazole → H+ + Niacin + alpha-Ribazole 5'-phosphate  (cytosol)

15. alpha-ribazole 5-phosphate phosphatase, EC 3.1.3.73
   alpha-Ribazole 5'-phosphate + H2O → alpha-Ribazole + Phosphate  (cytosol)

16. protoheme ferro-lyase (protoporphyrin-forming), EC 4.99.1.1
   Protoporphyrin + Fe2+ → Heme + 2 H+  (cytosol)

Genes: bin86.fa_assembly.RAST.CDS.2091_mRNA, bin86.fa_assembly.RAST.CDS.2090, bin86.fa_assembly.RAST.CDS.2091, bin86.fa_assembly.RAST.CDS.2090_mRNA